AGORA2 Aeromonas hydrophila 187: Nucleotide sugar metabolism
Organism: Aeromonas hydrophila 187
6 reactions and 12 genes.

1. GTP:alpha-D-glucose-1-phosphate guanylyltransferase (AGPGT)
   D-Glucose 1-phosphate + GTP + H+ => GDP-glucose + Diphosphate  (cytosol)
   Genes: F880_RS0110465 or WP_041203154.1 or WP_010633514.1

2. ADP:glucose-1-phosphate adenylyltransferase (G1PAT)
   ADP + D-Glucose 1-phosphate + H+ <=> ADP alpha-D-glucoside(2-) + phosphate  (cytosol)
   Genes: WP_017781531.1 or WP_017782541.1

3. Glucose-1-Phosphate Thymidylyltransferase (G1PTT), EC 2.7.7.24
   dTTP + D-Glucose 1-phosphate + H+ => dTDP-glucose(2-) + Diphosphate  (cytosol)
   Genes: WP_005302867.1 or F880_RS0109810

4. DTDPglucose 4, 6-Dehydratase (TDPGDH), EC 4.2.1.46
   dTDP-glucose(2-) => dTDP-4-dehydro-6-deoxy-alpha-D-glucose(2-) + H2O  (cytosol)
   Genes: F880_RS0109800 or WP_017782279.1

5. UDP-4-amino-4-deoxy-L-arabinose--oxoglutarate aminotransferase (OGLUAT)
   L-glutamate + UDP-4-ketopentose <=> 2-Oxoglutarate + UDP-4-amino-4-deoxy-L-arabinose  (cytosol)
   Genes: WP_017781241.1

6. ATP:D-ribose-5-phosphate 1-phosphotransferase (R5PPT)
   ATP + alpha-D-Ribose 5-phosphate <=> ADP + H+ + D-Ribose 1,5-bisphosphate  (cytosol)
   Genes: WP_017781652.1 or F880_RS0104470